One subsystem of AGORA2 Bifidobacterium breve DSM 20213, a genome-scale metabolic model of Bifidobacterium breve DSM 20213, version 2.01: 28 reactions and 28 genes.

reaction | equation | compartment | EC | gene rule | PMID
alpha-D-Hexose 1-phosphate 1,6-phosphomutase | alpha-D-Hexose 1-phosphate <-> alpha-D-Hexose 6-phosphate | cytosol | - | BBBR_RS03305 | -
alcohol dehydrogenase (ethanol) | Ethanol + NAD+ <-> Acetaldehyde + H+ + NADH | cytosol | 1.1.1.1, 1.1.1.71 | (BBBR_RS08405 or adhE or BBBR_RS06150) or (BBBR_RS06150 or adhE or BBBR_RS08405) | -
Aldehyde Dehydrogenase (Acetaldehyde, NAD) | Acetaldehyde + H2O + NAD+ -> Acetate + 2 H+ + NADH | cytosol | 1.2.1.3, 1.2.1.5 | BBBR_RS02585 or BBBR_RS02585 | -
Enolase | D-Glycerate 2-phosphate <-> H2O + Phosphoenolpyruvate | cytosol | 4.2.1.11 | 518634.7.751_3.peg | -
Pyruvate Kinase | ADP + H+ + Phosphoenolpyruvate -> ATP + Pyruvate | cytosol | 2.7.1.40 | 518634.7.785_36.peg | -
L-Lactate Dehydrogenase | L-lactate + NAD+ <-> H+ + NADH + Pyruvate | cytosol | 1.1.1.27 | (BBBR_RS06755 or BBBR_RS06755 or BBBR_RS04770 or BBBR_RS04770) or (BBBR_RS06755 or BBBR_RS04770 or BBBR_RS04770 or BBBR_RS06755) | -
fructose-1-phosphate kinase | ATP + D-Fructose 1-phosphate -> ADP + D-Fructose 1,6-bisphosphate + H+ | cytosol | 2.7.1.56 | galK or galK | -
Fructose-Bisphosphate Aldolase | D-Fructose 1,6-bisphosphate <-> Dihydroxyacetone phosphate + Glyceraldehyde 3-phosphate | cytosol | 4.1.2.13 | 518634.7.152_5.peg | -
Triose-Phosphate Isomerase | Dihydroxyacetone phosphate <-> Glyceraldehyde 3-phosphate | cytosol | 5.3.1.1 | 518634.7.1024_45.peg | -
Glyceraldehyde-3-Phosphate Dehydrogenase | Glyceraldehyde 3-phosphate + NAD+ + phosphate <-> 3-Phospho-D-glyceroyl phosphate + H+ + NADH | cytosol | 1.2.1.12, 1.2.1.59 | 518634.7.1838_11.peg | -
Acylphosphatase | 3-Phospho-D-glyceroyl phosphate + H2O -> 3-Phospho-D-glycerate + H+ + phosphate | cytosol | 3.6.1.7 | BBBR_RS06820 | -
D-Glycerate-3-phosphate phosphohydrolase | 3-Phospho-D-glycerate + H2O -> D-glycerate + phosphate | cytosol | - | BBBR_RS03270 | -
D-Glyceraldehyde:NAD+ Oxidoreductase Ec:1.2.1.3 | D-Glyceraldehyde + H2O + NAD+ <-> D-glycerate + 2 H+ + NADH | cytosol | 1.2.1.3 | BBBR_RS02585 or BBBR_RS02585 | -
Phosphoglycerate Kinase | 3-Phospho-D-glycerate + ATP <-> 3-Phospho-D-glyceroyl phosphate + ADP | cytosol | 2.7.2.3 | 518634.7.1023_30.peg | -
Diphosphoglyceromutase | 3-Phospho-D-glyceroyl phosphate <-> 2,3-bisphosphonato-D-glycerate(5-) + H+ | cytosol | 5.4.2.4 | BBBR_RS03485 | -
Phosphoglycerate Mutase | D-Glycerate 2-phosphate <-> 3-Phospho-D-glycerate | cytosol | 5.4.2.1, 5.4.2.11, 5.4.2.12 | 518634.7.1487_33.peg | -
aldose 1-epimerase (glucose), reversible | beta D-glucose <-> D-glucose | cytosol | 5.1.3.3 | BBBR_RS06270 or BBBR_RS06275 or BBBR_RS06270 or BBBR_RS06275 or BBBR_RS09605 | -
Hexokinase (D-Glucose:ATP) | ATP + D-glucose -> ADP + D-Glucose 6-phosphate + H+ | cytosol | 2.7.1.1, 2.7.1.2 | BBBR_RS07905 | -
alpha-D-Glucose 6-phosphate ketol-isomerase | D-Glucose 6-phosphate <-> beta-D-glucose 6-phosphate | cytosol | 5.3.1.9 | pgi or pgi | -
beta-D-Glucose 6-phosphate ketol-isomerase | beta-D-glucose 6-phosphate <-> D-Fructose 6-phosphate | cytosol | 5.3.1.9 | pgi or pgi | -
Phosphofructokinase | ATP + D-Fructose 6-phosphate -> ADP + D-Fructose 1,6-bisphosphate + H+ | cytosol | 2.7.1.11 | - | -
Glucose-6-Phosphate Isomerase | D-Glucose 6-phosphate <-> D-Fructose 6-phosphate | cytosol | 5.3.1.9 | 518634.7.415_27.peg | -
phosphoglucomutase | beta D-Glucose 1-phosphate <-> beta-D-glucose 6-phosphate | cytosol | 5.4.2.2 | BBBR_RS03305 or BBBR_RS03305 | -
Phosphoglucomutase | D-Glucose 1-phosphate <-> D-Glucose 6-phosphate | cytosol | 5.4.2.2, 5.4.2.5, 5.4.2.8 | pgm or BBBR_RS03305 | -
glucose-1-phosphate adenylyltransferase | ATP + D-Glucose 1-phosphate + H+ -> ADP alpha-D-glucoside(2-) + Diphosphate | cytosol | 2.7.7.27 | unknown gene and (glgC or glgC) | -
ATPD-glucose 6-phosphotransferase | ATP + beta D-glucose -> ADP + beta-D-glucose 6-phosphate + H+ | cytosol | 2.7.1.1 | BBBR_RS07905 | -
pyruvate dehydrogenase (dihydrolipoamide dehydrogenase) | dihydrolipoamide + NAD+ -> H+ + lipoamide + NADH | cytosol | 1.8.1.4 | BBBR_RS03115 or BBBR_RS03115 or BBBR_RS08135 | -
Phosphofructokinase | ATP + D-Tagatose 6-phosphate -> ADP + H+ + D-Tagatose 1,6-biphosphate | cytosol | 2.7.1.11 | galK or galK | -

Subsystem: Glycolysis/gluconeogenesis